# Cardiolipin Biosynthesis CL(a-13:0/a-15:0/18:2(9Z,11Z)/i-14:0)[rac] (SMP0359498)

Organism: Homo sapiens
Category: Metabolite Pathway / Metabolic

## Description
Cardiolipin (CL) is an important component of the inner mitochondrial membrane where it constitutes about 20% of the total lipid composition. It is essential for the optimal function of numerous enzymes that are involved in mitochondrial energy metabolism (Wikipedia). Cardiolipin biosynthesis occurs mainly in the mitochondria, but there also exists an alternative synthesis route for CDP-diacylglycerol that takes place in the endoplasmic reticulum. This second route may supplement this pathway. All membrane-localized enzymes are coloured dark green in the image. First, dihydroxyacetone phosphate (or glycerone phosphate) from glycolysis is used by the cytosolic enzyme glycerol-3-phosphate dehydrogenase [NAD(+)] to synthesize sn-glycerol 3-phosphate. Second, the mitochondrial outer membrane enzyme glycerol-3-phosphate acyltransferase esterifies an acyl-group to the sn-1 position of sn-glycerol 3-phosphate to form 1-acyl-sn-glycerol 3-phosphate (lysophosphatidic acid or LPA). Third, the enzyme 1-acyl-sn-glycerol-3-phosphate acyltransferase converts LPA into phosphatidic acid (PA or 1,2-diacyl-sn-glycerol 3-phosphate) by esterifying an acyl-group to the sn-2 position of the glycerol backbone. PA is then transferred to the inner mitochondrial membrane to continue cardiolipin synthesis. Fourth, magnesium-dependent phosphatidate cytidylyltransferase catalyzes the conversion of PA into CDP-diacylglycerol. Fifth, CDP-diacylglycerol--glycerol-3-phosphate 3-phosphatidyltransferase synthesizes phosphatidylglycerophosphate (PGP). Sixth, phosphatidylglycerophosphatase and protein-tyrosine phosphatase dephosphorylates PGP to form phosphatidylglycerol (PG). Last, cardiolipin synthase catalyzes the synthesis of cardiolipin by transferring a phosphatidyl group from a second CDP-diacylglycerol to PG. It requires a divalent metal cation cofactor.

## Proteins
Glycerol-3-phosphate dehydrogenase [NAD(+)], cytoplasmic (GPD1, P21695); 1-Acyl-sn-glycerol-3-phosphate acyltransferase epsilon (AGPAT5, Q9NUQ2); Phosphatidate cytidylyltransferase 2 (CDS2, O95674); CDP-diacylglycerol--glycerol-3-phosphate 3-phosphatidyltransferase, mitochondrial (PGS1, Q32NB8); Phosphatidylglycerophosphatase and protein-tyrosine phosphatase 1 (PTPMT1, Q8WUK0); Cardiolipin synthase (CRLS1, Q9UJA2); Glycerol-3-phosphate acyltransferase

## Genes in the diagram
GPAM

## Metabolites
Anteisopentadecanoyl-CoA; Anteisotridecanoyl-CoA; CDP-DG(18:2(9Z,11Z)/i-14:0); CDP-DG(a-13:0/a-15:0); Coenzyme A; Cytidine monophosphate; Cytidine triphosphate; Dihydroxyacetone phosphate; Glycerol 3-phosphate; Hydrogen Ion; LysoPA(a-13:0/0:0); NAD; NADH; PA(a-13:0/a-15:0); PG(16:0/16:0); PGP(a-13:0/a-15:0); Phosphate; Pyrophosphate; Water

## Reactions among these elements
1. Dihydroxyacetone phosphate + NADH => Glycerol 3-phosphate + NAD; catalyst: Glycerol-3-phosphate dehydrogenase [NAD(+)], cytoplasmic (GPD1)
2. Anteisotridecanoyl-CoA + Glycerol 3-phosphate => Coenzyme A + LysoPA(a-13:0/0:0); catalyst: Glycerol-3-phosphate acyltransferase (GPAM)
3. LysoPA(a-13:0/0:0) + Anteisopentadecanoyl-CoA => PA(a-13:0/a-15:0) + Coenzyme A; catalyst: 1-Acyl-sn-glycerol-3-phosphate acyltransferase epsilon (AGPAT5)
4. Cytidine triphosphate + PA(a-13:0/a-15:0) => Pyrophosphate + CDP-DG(a-13:0/a-15:0); catalyst: Phosphatidate cytidylyltransferase 2 (CDS2)
5. CDP-DG(a-13:0/a-15:0) + Glycerol 3-phosphate => PGP(a-13:0/a-15:0) + Cytidine monophosphate; catalyst: CDP-diacylglycerol--glycerol-3-phosphate 3-phosphatidyltransferase, mitochondrial (PGS1)

## References
PMID 16678169, PMID 21173190, PMID 22409430, PMID 16460752, PMID 24549054, PMID 7772607, PMID 14702039, PMID 17974005